poly(glycerol phosphate) wall teichoic acid biosynthesis in an organism or community that the file does not name
Subsystem of output (mishakula-group/BioEMMA_article), a genome-scale metabolic model of an organism or community that the file does not name. It holds 5 reactions and 11 genes.

reaction | equation | compartment | EC | gene rule | PMID
rxn00062_c0: ATP phosphohydrolase (protein-secreting) | H2O + ATP => Phosphate + H+ + ADP | cytosol | 7.6.2.2 | BJKHBEAE_02041 or BJKHBEAE_00548 or BJKHBEAE_01285 or BJKHBEAE_01399 or BJKHBEAE_01718 or BJKHBEAE_02882 or BJKHBEAE_03914 or BJKHBEAE_03972 or BJKHBEAE_04343 | -
rxn00292_c0: UDP-N-acetyl-D-glucosamine 2-epimerase | H2O + UDP-N-acetylglucosamine => UDP + N-Acetyl-D-mannosamine | cytosol | 5.1.3.14 | - | -
rxn00297_c0: UDP-N-acetyl-D-glucosamine 2-epimerase | UDP-N-acetylglucosamine <=> UDP-N-acetyl-D-mannosamine | cytosol | 5.1.3.14 | BJKHBEAE_03061 | -
rxn01953_c0: N-acetyl-D-mannosamine N-acetylmannosaminohydrolase | H2O + UDP-N-acetyl-D-mannosamine => UDP + N-Acetyl-D-mannosamine | cytosol | 5.1.3.14 | BJKHBEAE_03061 | -
rxn08040_c0: UDP-N-acetyl-D-glucosamine:undecaprenyl-phosphate N-acetyl-D-glucosamine phosphotransferase | UDP-N-acetylglucosamine + Undecaprenylphosphate <=> UMP + Undecaprenyl diphospho N-acetyl-glucosamine | cytosol | 2.7.8.33 | BJKHBEAE_03059 | -

Genes: BJKHBEAE_02041, BJKHBEAE_00548, BJKHBEAE_01285, BJKHBEAE_01399, BJKHBEAE_01718, BJKHBEAE_02882, BJKHBEAE_03914, BJKHBEAE_03972, BJKHBEAE_04343, BJKHBEAE_03061, BJKHBEAE_03059